Pathway: Arginine biosynthesis - Buchnera aphidicola Bp (Baizongia pistaciae)
KEGG pathway bab00220
Organism: Buchnera aphidicola Bp (Baizongia pistaciae) (Prokaryotes > Bacteria > Enterobacteria > Buchnera)
Projected from a reference pathway through KEGG orthologs, so not all of it need apply to this organism.
Class: Metabolism > Amino acid metabolism

[Arginine biosynthesis, ornithine => arginine (module M00844, complete in this genome)]
1) Carbamoyl phosphate + L-Ornithine => L-Citrulline. Carbamoyl phosphate + L-Ornithine <=> Orthophosphate + L-Citrulline (R01398, EC 2.1.3.3). Catalysed by ornithine carbamoyltransferase: argF (bbp_333).
2) L-Citrulline + L-Aspartate => N-(L-Arginino)succinate. ATP + L-Citrulline + L-Aspartate <=> AMP + Diphosphate + N-(L-Arginino)succinate (R01954, EC 6.3.4.5). Catalysed by argininosuccinate synthase: argG (bbp_048).
3) N-(L-Arginino)succinate => L-Arginine + Fumarate. N-(L-Arginino)succinate <=> Fumarate + L-Arginine (R01086, EC 4.3.2.1). Catalysed by argininosuccinate lyase: argH (bbp_049).

[Further reactions]
L-Glutamine => Carbamoyl phosphate. 2 ATP + L-Glutamine + HCO3- + H2O <=> 2 ADP + Orthophosphate + L-Glutamate + Carbamoyl phosphate (R00575, EC 6.3.5.5). Catalysed by carbamoyl-phosphate synthase large subunit: carB (bbp_134); carbamoyl-phosphate synthase small subunit: carA (bbp_135).
L-Glutamine => Ammonia. L-Glutamine + H2O <=> L-Glutamate + Ammonia (R00256, EC 6.3.5.5). Catalysed by carbamoyl-phosphate synthase large subunit: carB; carbamoyl-phosphate synthase small subunit: carA.

[Modules complete in this genome]
Arginine biosynthesis, ornithine => arginine (M00844)
